AGORA2 Enterococcus faecium EnGen0321: Thiamine metabolism
Organism: Enterococcus faecium EnGen0321
7 reactions and 14 genes.

- Adenylyl-[ThiS protein] + S-sulfanylcysteine-[IscS protein] + NADPH ⇌ AMP + HS-[IscS protein] + NADP+ + Thiocarboxy-[ThiS protein] in the cytosol. tRNA uracil 4-sulfurtransferase, encoded by 1158650.3.805_15.peg.
- ATP + L-cysteine + 1-deoxy-D-xylulose 5-phosphate + L-tyrosine → 4-Hydroxy-benzyl alcohol + 4-Methyl-5-(2-phosphoethyl)-thiazole + L-alanine + AMP + CO2 + H2O + H+ + Diphosphate in the cytosol. thiazole phosphate synthesis, encoded by unknown gene and (E6A31_RS02360 [WP_002286736.1] or WP_002348630.1 or E6A31_RS02355 [WP_002295158.1] or E6A31_RS02475 [WP_002287683.1] or UKM_RS13045 or UKM_RS06335) and unknown genes.
- ATP + Thiamin → AMP + H+ + Thiamine diphosphate in the cytosol. Thiamin Pyrophosphokinase (Ec 2.7.6.2), encoded by UKM_RS18880.
- H2O + Thiamin → 4-Amino-5-hydroxymethyl-2-methylpyrimidine + 4-Methyl-5-(2-hydroxyethyl)-thiazole + H+ in the cytosol. thiaminase (EC 3.5.99.2), encoded by UKM_RS07610 or nagB [WP_002287787.1].
- 4-Amino-5-hydroxymethyl-2-methylpyrimidine + ATP → 4-Amino-2-methyl-5-phosphomethylpyrimidine + ADP + H+ in the cytosol. hydroxymethylpyrimidine kinase (ATP) (EC 2.7.1.49), encoded by UKM_RS18105.
- 4-Amino-2-methyl-5-phosphomethylpyrimidine + ATP → 2-Methyl-4-amino-5-hydroxymethylpyrimidine diphosphate + ADP in the cytosol. phosphomethylpyrimidine kinase (EC 2.7.4.7), encoded by 1158650.3.1864_18.peg.
- ATP + Thiamin monophosphate → ADP + Thiamine diphosphate in the cytosol. thiamine-phosphate kinase (EC 2.7.4.16), encoded by UKM_RS09655 or E6A31_RS01105 [WP_002288233.1].